Lysine biosynthesis - Geminocystis sp. NIES-3709
KEGG pathway gen00300
Organism: Geminocystis sp. NIES-3709 (Prokaryotes > Bacteria > Cyanobacteriota > Geminocystis)
Genes are placed on KEGG's reference pathway by orthology. The organism may not use every step.
Class: Metabolism > Amino acid metabolism

Lysine biosynthesis, DAP aminotransferase pathway, aspartate => lysine (module M00527, complete in this genome)
(1) L-Aspartate => 4-Phospho-L-aspartate. ATP + L-Aspartate <=> ADP + 4-Phospho-L-aspartate (R00480, EC 2.7.2.4). Catalysed by aspartate kinase: GM3709_2623.
(2) 4-Phospho-L-aspartate => L-Aspartate 4-semialdehyde. L-Aspartate 4-semialdehyde + Orthophosphate + NADP+ <=> 4-Phospho-L-aspartate + NADPH + H+ (R02291, EC 1.2.1.11). Catalysed by aspartate-semialdehyde dehydrogenase: GM3709_491.
(3) L-Aspartate 4-semialdehyde => (2S,4S)-4-Hydroxy-2,3,4,5-tetrahydrodipicolinate. L-Aspartate 4-semialdehyde + Pyruvate <=> (2S,4S)-4-Hydroxy-2,3,4,5-tetrahydrodipicolinate + H2O (R10147, EC 4.3.3.7). Catalysed by 4-hydroxy-tetrahydrodipicolinate synthase: GM3709_492.
(4) (2S,4S)-4-Hydroxy-2,3,4,5-tetrahydrodipicolinate => 2,3,4,5-Tetrahydrodipicolinate. 2,3,4,5-Tetrahydrodipicolinate + NAD+ + H2O <=> (2S,4S)-4-Hydroxy-2,3,4,5-tetrahydrodipicolinate + NADH + H+ (R04198, EC 1.17.1.8). Catalysed by 4-hydroxy-tetrahydrodipicolinate reductase: GM3709_1087. Alternatively: 2,3,4,5-Tetrahydrodipicolinate + NADP+ + H2O <=> (2S,4S)-4-Hydroxy-2,3,4,5-tetrahydrodipicolinate + NADPH + H+ (R04199, EC 1.17.1.8). Catalysed by 4-hydroxy-tetrahydrodipicolinate reductase: GM3709_1087.
(5) 2,3,4,5-Tetrahydrodipicolinate <=> LL-2,6-Diaminoheptanedioate. LL-2,6-Diaminoheptanedioate + 2-Oxoglutarate <=> 2,3,4,5-Tetrahydrodipicolinate + L-Glutamate + H2O (R07613, EC 2.6.1.83). Catalysed by LL-diaminopimelate aminotransferase: GM3709_2714, GM3709_3154.
(6) LL-2,6-Diaminoheptanedioate <=> meso-2,6-Diaminoheptanedioate (R02735, EC 5.1.1.7). Catalysed by diaminopimelate epimerase: GM3709_795.
(7) meso-2,6-Diaminoheptanedioate => L-Lysine. meso-2,6-Diaminoheptanedioate <=> L-Lysine + CO2 (R00451, EC 4.1.1.20). Catalysed by diaminopimelate decarboxylase: GM3709_397.

Further reactions
* N-Succinyl-2-L-amino-6-oxoheptanedioate <=> N-Succinyl-LL-2,6-diaminoheptanedioate. N-Succinyl-LL-2,6-diaminoheptanedioate + 2-Oxoglutarate <=> N-Succinyl-2-L-amino-6-oxoheptanedioate + L-Glutamate (R04475, EC 2.6.1.17). Catalysed by acetylornithine/N-succinyldiaminopimelate aminotransferase: GM3709_2833.
* meso-2,6-Diaminoheptanedioate => UDP-N-acetylmuramoyl-L-alanyl-gamma-D-glutamyl-meso-2,6-diaminopimelate. ATP + UDP-N-acetylmuramoyl-L-alanyl-D-glutamate + meso-2,6-Diaminoheptanedioate <=> ADP + Orthophosphate + UDP-N-acetylmuramoyl-L-alanyl-gamma-D-glutamyl-meso-2,6-diaminopimelate (R02788, EC 6.3.2.13). Catalysed by UDP-N-acetylmuramoyl-L-alanyl-D-glutamate--2,6-diaminopimelate ligase: GM3709_2801.
* UDP-N-acetylmuramoyl-L-alanyl-gamma-D-glutamyl-meso-2,6-diaminopimelate => UDP-N-acetylmuramoyl-L-alanyl-D-glutamyl-6-carboxy-L-lysyl-D-alanyl-D-alanine. ATP + UDP-N-acetylmuramoyl-L-alanyl-gamma-D-glutamyl-meso-2,6-diaminopimelate + D-Alanyl-D-alanine <=> ADP + Orthophosphate + UDP-N-acetylmuramoyl-L-alanyl-D-glutamyl-6-carboxy-L-lysyl-D-alanyl-D-alanine (R04617, EC 6.3.2.10). Catalysed by UDP-N-acetylmuramoyl-tripeptide--D-alanyl-D-alanine ligase: GM3709_1468.
* L-Homoserine <=> L-Aspartate 4-semialdehyde. L-Homoserine + NAD+ <=> L-Aspartate 4-semialdehyde + NADH + H+ (R01773, EC 1.1.1.3). Catalysed by homoserine dehydrogenase: GM3709_1070.
* L-Homoserine <=> L-Aspartate 4-semialdehyde. L-Homoserine + NADP+ <=> L-Aspartate 4-semialdehyde + NADPH + H+ (R01775, EC 1.1.1.3). Catalysed by homoserine dehydrogenase: GM3709_1070.

Modules complete in this genome
* Lysine biosynthesis, DAP aminotransferase pathway, aspartate => lysine (M00527)
